One subsystem of AGORA2 Cutibacterium acnes HL082PA1, a genome-scale metabolic model of Cutibacterium acnes HL082PA1, version 2.01: 17 reactions and 21 genes.

- 3-Sulfino-L-alanine + H2O + NAD+ <=> 3-Sulfinopyruvate + NADH + Ammonium in the cytosol. 3-Sulfinoalanine:NAD+ Oxidoreductase, encoded by HMPREF9618_RS07150.
- Acetyl-CoA + L-homoserine <=> O-Acetyl-L-homoserine + CoA in the cytosol. homoserine O-trans-acetylase (EC 2.3.1.31), encoded by 765120.3.1768.peg.
- 3-Mercaptolactate + NAD+ <=> H+ + 3-mercaptopyruvate + NADH in the cytosol. 3-Mercaptolactate:NAD+ Oxidoreductase (EC 1.1.1.27), encoded by HMPREF9618_RS01545 or WP_002515491.1 or HMPREF9618_RS07670 or HMPREF9618_RS04160.
- 3-mercaptopyruvate + Sulfite => Pyruvate + thiosulfate(2-) in the cytosol. 3-Mercaptopyruvate:Cyanide Sulfurtransferase (EC 2.8.1.2), encoded by HMPREF9618_RS06660.
- O-Acetyl-L-serine + Reduced thioredoxin + thiosulfate(2-) <=> Acetate + L-cysteine + H+ + Sulfite + Oxidized thioredoxin in the cytosol. cysteine synthase (Thiosulfate) (EC 2.5.1.47), encoded by HMPREF9618_RS07305 or HMPREF9618_RS01905.
- L-cysteine + H2O => Hydrogen sulfide + Ammonium + Pyruvate in the cytosol. Cysteine Desulfhydrase (EC 4.4.1.1), encoded by WP_002520374.1.
- O-Acetyl-L-serine + Hydrogen sulfide => Acetate + L-cysteine + H+ in the cytosol. cysteine synthase (EC 2.5.1.47), encoded by 765120.3.2035_5.peg.
- L-Methionine Sulfoxide + Reduced thioredoxin <=> H2O + L-methionine + Oxidized thioredoxin in the cytosol. L-methionine-S-oxide reductase, reversible (EC 1.8.4.13, 1.8.4.14), encoded by HMPREF9618_RS00020.
- ATP + H2O + L-methionine => S-Adenosyl-L-methionine + phosphate + Diphosphate in the cytosol. Methionine Adenosyltransferase (EC 2.5.1.6), encoded by HMPREF9618_RS03025.
- S-Adenosyl-L-methionine + 3-O-Methylmyricetin <=> S-Adenosyl-L-homocysteine + H+ + 3,5-O-Dimethylmyricetin in the cytosol. S-adenosyl-L-methionine:myricetin O-methyltransferase, encoded by WP_002518019.1.
- S-Adenosyl-L-homocysteine + H2O <=> Adenine + S-Ribosyl-L-homocysteine in the cytosol. S-adenosylhomocysteine nucleosidase reversible (EC 3.2.2.9), encoded by HMPREF9618_RS02545 and (WP_002518978.1 or HMPREF9618_RS02545).
- S-Ribosyl-L-homocysteine => 4,5-dihydroxy-2,3-pentanedione + L-homocysteine in the cytosol. S-ribosylhomocysteine cleavage enzyme (EC 4.4.1.21), encoded by HMPREF9618_RS09725 or WP_002517386.1 or HMPREF9618_RS12005.
- L-homocysteine + L-serine => L-cystathionine + H2O in the cytosol. Cystathionine Beta-Synthase (EC 4.2.1.22), encoded by 765120.3.2035_5.peg.
- 3 S-Adenosyl-L-methionine <=> 3 5-Methylthioadenosine + 4 H+ + Nicotianamine in the cytosol. S-adenosyl-L-methionine:S-adenosyl-L-methionine 3-amino-3-carboxypropyltransferase, encoded by HMPREF9618_RS07305 or HMPREF9618_RS01905.
- hydrogen cyanide + 3-mercaptopyruvate => H+ + Pyruvate + thiocyanate in the cytosol. 3-Mercaptopyruvate Sulfurtransferase (EC 2.8.1.2), encoded by HMPREF9618_RS06660.
- Acetyl-CoA + L-serine => O-Acetyl-L-serine + CoA in the cytosol. Serine acetyltransferase (EC 2.3.1.30), encoded by 765120.3.1295_1.peg.
- L-serine => Ammonium + Pyruvate in the cytosol. L-Serine Ammonia-Lyase Ec:4.3.1.17, encoded by HMPREF9618_RS09480 and HMPREF9618_RS09480.

Subsystem: Methionine and cysteine metabolism